Serinicoccus-marinus (paromita98/RECONSTRUCTION-OF-GENOME-SCALE-METABOLIC-MODEL): glycerol-3-phosphate to fumarate electron transfer
Organism: Serinicoccus marinus
13 reactions and 1 gene.

1. glycerol-3-phosphate dehydrogenase (menaquinone 7) (rxn05739_c0), EC 1.1.5.3
   Glycerol-3-phosphate + Menaquinone 7 -> Glycerone-phosphate + mql7  (cytosol)

2. sn-glycerol 3-phosphate:ubiquinone-8 oxidoreductase (rxn08556_c0), EC 1.1.5.3
   Glycerol-3-phosphate + Ubiquinone-8 -> Glycerone-phosphate + Ubiquinol-8  (cytosol)

3. glycerol-3-phosphate dehydrogenase (methylmenaquinone 7) (rxn13709_c0), EC 1.1.5.3
   Glycerol-3-phosphate + methylmenaquinone 7 -> Glycerone-phosphate + methymenaquinol 7  (cytosol)

4. sn-glycerol 3-phosphate:ubiquinone oxidoreductase (rxn14017_c0), EC 1.1.5.3
   Glycerol-3-phosphate + Q -> Glycerone-phosphate + QH2  (cytosol)

5. sn-glycerol 3-phosphate:quinone oxidoreductase (rxn14229_c0), EC 1.1.5.3
   Glycerol-3-phosphate + Chinone -> Glycerone-phosphate + Quinol  (cytosol)

6. fumarate reductase (rxn08527_c0), EC 1.3.5.1
   Fumarate + Menaquinol 8 -> Succinate + Menaquinone 8  (cytosol)
   Genes: NZ_CP043808_1_520399_521127

7. fumarate reductase complex (i.e. FRD, involved in anaerobic respiration, repressed in aerobic respiration) (rxn09272_c0), EC 1.3.5.1
   Succinate + Ubiquinone-8 -> Fumarate + Ubiquinol-8  (cytosol)

8. fumarate reductase (rxn08528_c0), EC 1.3.5.1
   Fumarate + 2-Demethylmenaquinol 8 -> Succinate + 2-Demethylmenaquinone 8  (cytosol)
   Genes: NZ_CP043808_1_520399_521127

9. Succinic dehydrogenase (rxn09417_c0), EC 1.3.5.1
   Succinate + Ubiquinone-6 -> Fumarate + Ubiquinol-6  (cytosol)

10. succinate dehydrogenase (menaquinol 7:0 proton) (rxn13706_c0), EC 1.3.5.1
   Fumarate [cytosol] + mql7 [extracellular space] <-> Succinate [cytosol] + Menaquinone 7 [extracellular space]
   Genes: NZ_CP043808_1_520399_521127

11. succinate dehydrogenase (methylmenaquinol 7: 0proton) (rxn13707_c0), EC 1.3.5.1
   Fumarate [cytosol] + methymenaquinol 7 [extracellular space] -> Succinate [cytosol] + methylmenaquinone 7 [extracellular space]
   Genes: NZ_CP043808_1_520399_521127

12. anaerobic glycerol-3-phosphate dehydrogenase (rxn08558_c0), EC 1.1.5.3
   Glycerol-3-phosphate + 2-Demethylmenaquinone 8 -> Glycerone-phosphate + 2-Demethylmenaquinol 8  (cytosol)

13. glycerol-3-phosphate dehydrogenase (menaquinone-8) (rxn08557_c0), EC 1.1.5.3
   Glycerol-3-phosphate + Menaquinone 8 -> Glycerone-phosphate + Menaquinol 8  (cytosol)